One subsystem of 37915.26 (emmamglass/ProbioticsAndWomensHealth), a genome-scale metabolic model of Dietzia maris: 13 reactions and 17 genes.
The model file names no subsystems; reactions are grouped by the subsystem or pathway that their identifiers have in BiGG, VMH, KEGG or MetaCyc, so a group may be only a fragment of its pathway.
The model names genes by KEGG entries, such as nod:FOH10_20470. These are probably homologs, not this organism's own genes.

1. Adrenaline Oxidase, EC 1.4.3.4
   L-Adrenaline + H2O + O2 => H2O2 + Methanamine + 3,4-Dihydroxymandelaldehyde  (cytosol)
   Genes: nod:FOH10_20470

2. 3,4-Dihydroxyphenylglycolaldehyde Reductase, EC 1.1.1.1
   3,4-Dihydroxymandelaldehyde + NADH + H+ <=> 3,4-Dihydroxyphenylethyleneglycol + NAD  (cytosol)
   Genes: msal:DSM43276_04508 or toy:FO059_07865 or dpc:A6048_13960 or bpe:BP0777 or nog:GKE62_13780 or msm:MSMEG_6616 or rpb:RPB_1148 or dpc:A6048_01145 or esi:Exig_1536 or rav:AAT18_14195 or mthn:4412656_03991

3. Normetanephrine Oxidase, EC 1.4.3.4
   L-Normetanephrine + H2O + O2 => 3-Methoxy-4-hydroxyphenylglycolaldehyde + NH3 + H2O2  (cytosol)
   Genes: nod:FOH10_20470

4. 4-(2-Aminoethyl)-1,2-benzenediol:oxygen, EC 1.4.3.21, 1.4.3.4, 1.4.3.6
   Dopamine + H2O + O2 => Protocatechuatealdehyde + NH3 + H2O2  (cytosol)
   Genes: nod:FOH10_20470

5. Tyramine:oxygen oxidoreductase(deaminating)(flavin-containing), EC 1.4.3.21, 1.4.3.4, 1.4.3.6
   Tyramine + H2O + O2 => 4-Hydroxyphenylacetaldehyde + NH3 + H2O2  (cytosol)
   Genes: nod:FOH10_20470

6. Metanephrine Oxidase, EC 1.4.3.4
   L-Metanephrine + H2O + O2 => H2O2 + Methanamine + 3-Methoxy-4-hydroxyphenylglycolaldehyde  (cytosol)
   Genes: nod:FOH10_20470

7. 3-Methoxytyramine:Oxygen Oxidoreductase (Deaminating) (Copper-Containing), EC 1.4.3.4
   3-Methoxytyramine + H2O + O2 => 3-Methoxy-4-hydroxyphenylacetaldehyde + NH3 + H2O2  (cytosol)
   Genes: nod:FOH10_20470

8. Noradrenaline Oxidase, EC 1.4.3.4
   Arterenol + H2O + O2 => NH3 + H2O2 + 3,4-Dihydroxymandelaldehyde  (cytosol)
   Genes: nod:FOH10_20470

9. 5-Oxopent-3-ene-1,2,5-tricarboxylate carboxy-lyase, EC 4.1.1.68
   5-Carboxy-2-oxohept-3-enedioate + H+ => 2-Hydroxyhepta-2,4-dienedioate + CO2  (cytosol)
   Genes: sti:Sthe_2803

10. rxn02885, EC 5.3.2.M1, 5.3.3.-
   2-Oxohept-3-enedioate <=> 2-Hydroxyhepta-2,4-dienedioate  (cytosol)
   Genes: sti:Sthe_2803

11. 3,4-Dihydroxy-L-Phenylalanine:Oxygen 4,5-Oxidoreductase (Recyclizing), EC 1.13.11.-, 1.13.11.29
   L-Dopa + O2 => 4-(L-Alanin-3-yl)-2-hydroxy-cis,cis-muconate 6-semialdehyde + H+  (cytosol)
   Genes: mtv:RVBD_0781 or dpc:A6048_02765

12. Homogentisate 1,2-dioxygenase, EC 1.13.11.5
   Homogentisate + O2 => 4-Maleylacetoacetate + H+  (cytosol)
   Genes: rrt:4535765_00669

13. 3-Maleylpyruvate cis-trans-isomerase, EC 5.2.1.2, 5.2.1.4
   Maleylpyruvate <=> 3-Fumarylpyruvate  (cytosol)
   Genes: psni:NIBR502771_06670

Genes: msal:DSM43276_04508, toy:FO059_07865, dpc:A6048_13960, bpe:BP0777, nog:GKE62_13780, msm:MSMEG_6616, rpb:RPB_1148, dpc:A6048_01145, esi:Exig_1536, rav:AAT18_14195, mthn:4412656_03991, nod:FOH10_20470, sti:Sthe_2803, mtv:RVBD_0781, dpc:A6048_02765, rrt:4535765_00669, psni:NIBR502771_06670

Subsystem: Tyrosine metabolism